One subsystem of tarmodel (hongzhonglu/AlphaGEM), a genome-scale metabolic model of an organism or community that the file does not name: 32 reactions and 29 genes.

- ATP + L-aspartate => 4-phospho-L-aspartate + ADP in the cytosol. aspartate kinase (EC 2.7.2.4), encoded by A0A1D8PMB8. PMID 9315655.
- 4-phospho-L-aspartate + H+ + NADPH => L-aspartate 4-semialdehyde + NADP(+) + phosphate in the cytosol. aspartate-semialdehyde dehydrogenase (EC 1.2.1.11), encoded by Q5ALM0. PMID 2570346.
- H+ + L-aspartate 4-semialdehyde + NADH => L-homoserine + NAD in the cytosol. homoserine dehydrogenase (NADH) (EC 1.1.1.3), encoded by Q5AIA2. PMID 8500624, 11341914.
- ATP + L-homoserine => ADP + H+ + O-phospho-L-homoserine in the cytosol. homoserine kinase (EC 2.7.1.39), encoded by Q92209. PMID 8973190.
- H2O + O-phospho-L-homoserine => L-threonine + phosphate in the cytosol. threonine synthase (EC 4.2.3.1), encoded by A0A1D8PNG9. PMID 8082795.
- L-threonine => 2-oxobutanoate + ammonium in the cytosol. L-threonine deaminase (EC 4.3.1.17, 4.3.1.19), encoded by A0A1D8PKG0 or A0A1D8PGA8. PMID 1628804.
- L-threonine => acetaldehyde + L-glycine in the cytosol. threonine aldolase (EC 4.1.2.48), encoded by Q59NC4 or A0A1D8PSW2. PMID 9151955.
- L-serine + THF <=> 5,10-methylenetetrahydrofolate + H2O + L-glycine in the cytosol. glycine hydroxymethyltransferase (EC 2.1.2.1), encoded by O13426. PMID 8852837. alternative MetaNetX ID MNXR124474 (PR #220)
- H+ + L-aspartate 4-semialdehyde + NADPH => L-homoserine + NADP(+) in the cytosol. homoserine dehydrogenase (NADP) (EC 1.1.1.3), encoded by Q5AIA2. PMID 8500624.
- L-allothreonine + NADP(+) <=> H+ + L-2-amino-3-oxobutanoate + NADPH in the cytosol. L-allo-threonine dehydrogenase (EC 1.1.1.381), encoded by Q5A8I5 or Q5AEJ7 or A0A1D8PPB1 or Q59RC4 or A0A1D8PCJ0 or Q5A1C0 or Q5AML3. PMID 12535615.
- CoA + L-2-amino-3-oxobutanoate => acetyl-CoA + L-glycine in the cytosol. glycine C-acetyltransferase, no gene assigned. PMID 3086094.
- H+ + L-2-amino-3-oxobutanoate => aminoacetone + CO2 in the cytosol. L-2-amino-3-oxobutanoate decarboxylation (spontaneous), no gene assigned.
- aminoacetone + H2O + oxygen => ammonium + hydrogen peroxide + methylglyoxal in the cytosol. Aminoacetone:oxygen oxidoreductase(deaminating)(flavin-containing), no gene assigned. PMID 3086094.
- L-serine + NADP(+) => H+ + L-alpha-formylglycine + NADPH in the cytosol. L-serine dehydrogenase (EC 1.1.1.381), encoded by Q5A8I5 or Q5AEJ7 or A0A1D8PPB1 or Q59RC4 or A0A1D8PCJ0 or Q5A1C0 or Q5AML3. PMID 12535615.
- L-serine + THF <=> 5,10-methylenetetrahydrofolate + H2O + L-glycine in the mitochondrion. glycine hydroxymethyltransferase (EC 2.1.2.1), encoded by A0A1D8PRB3. PMID 22672422, 8852837. alternative MetaNetX ID MNXR124474 (PR #220)
- L-glycine + NAD + THF => 5,10-methylenetetrahydrofolate + ammonium + CO2 + NADH in the mitochondrion. glycine cleavage system (EC 1.4.4.2, 1.8.1.4, 2.1.2.10), encoded by Q5AKX1 and A0A1D8PPW9 and Q59RQ6 and A0A1D8PE97.
- H+ + L-glycine + lipoamide => CO2 + S(8)-aminomethyldihydrolipoamide in the mitochondrion. glycine-cleavage complex (lipoamide) (EC 1.4.4.2, 1.8.1.4, 2.1.2.10), encoded by Q5AKX1 and A0A1D8PPW9 and Q59RQ6 and A0A1D8PE97.
- S(8)-aminomethyldihydrolipoamide + THF => 5,10-methylenetetrahydrofolate + ammonium + dihydrolipoamide in the mitochondrion. glycine-cleavage system (lipoamide) (EC 1.4.4.2, 1.8.1.4, 2.1.2.10), encoded by Q5AKX1 and A0A1D8PPW9 and Q59RQ6 and A0A1D8PE97.
- dihydrolipoamide + NAD => H+ + lipoamide + NADH in the mitochondrion. glycine-cleavage complex (lipoamide) (EC 1.2.4.2, 1.4.4.2, 1.8.1.4, 2.1.2.10, 2.3.1.61), encoded by (Q5AKX1 and A0A1D8PPW9 and Q59RQ6 and A0A1D8PE97) or (A0A1D8PTH3 and Q59RQ6 and A0A1D8PJ26).
- L-glycine + lipoylprotein => CO2 + S(8)-aminomethyldihydrolipoylprotein in the mitochondrion. glycine-cleavage complex (lipoylprotein) (EC 1.4.4.2, 1.8.1.4, 2.1.2.10), encoded by Q5AKX1 and A0A1D8PPW9 and Q59RQ6 and A0A1D8PE97. model.S(606,395) curated (PR #222)
- H+ + S(8)-aminomethyldihydrolipoylprotein + THF => 5,10-methylenetetrahydrofolate + ammonium + dihydrolipoylprotein in the mitochondrion. glycine-cleavage complex (lipoylprotein) (EC 1.4.4.2, 1.8.1.4, 2.1.2.10), encoded by Q5AKX1 and A0A1D8PPW9 and Q59RQ6 and A0A1D8PE97. MetaNetX ID curated (PR #220) | KEGG ID curated (PR #220) | model.S(606,396) curated (PR #222)
- dihydrolipoylprotein + NAD => H+ + lipoylprotein + NADH in the mitochondrion. glycine-cleavage complex (lipoylprotein) (EC 1.4.4.2, 1.8.1.4, 2.1.2.10), encoded by Q5AKX1 and A0A1D8PPW9 and Q59RQ6 and A0A1D8PE97.
- L-allothreonine => acetaldehyde + L-glycine in the cytosol. L-allo-threonine aldolase (EC 4.1.2.48), encoded by Q59NC4 or A0A1D8PSW2. PMID 9151955.
- L-threonine => 2-oxobutanoate + ammonium in the mitochondrion. L-threonine deaminase (EC 4.3.1.19), encoded by Q59P56. PMID 3289762.
- 3-phosphonato-D-glycerate(3-) + NAD => 3-phospho-hydroxypyruvate + H+ + NADH in the cytosol. phosphoglycerate dehydrogenase (EC 1.1.1.399, 1.1.1.95), encoded by unknown gene. PMID 12525494.
- 3-phospho-hydroxypyruvate + L-glutamate => 2-oxoglutarate + 3-phospho-serine in the cytosol. phosphoserine transaminase (EC 2.6.1.52), encoded by A0A1D8PCX5 or Q59P52. PMID 8017107.
- NAD + 2-hydroxyglutarate <=> 2-oxoglutarate + H+ + NADH in the cytosol. phosphoglycerate dehydrogenase (EC 1.1.1.95), encoded by unknown gene. metabolites observed in metabolomics data (PR #156)
- 3-phospho-serine + H2O => L-serine + phosphate in the cytosol. phosphoserine phosphatase (L-serine) (EC 3.1.3.3), encoded by Q5A0H3. PMID 1326413.
- L-homocysteine + L-serine => H2O + L-cystathionine in the cytosol. cystathionine beta-synthase (EC 4.2.1.22), encoded by Q59T95. PMID 10766767.
- L-serine => ammonium + pyruvate in the cytosol. L-serine deaminase (EC 4.3.1.17, 4.3.1.19), encoded by A0A1D8PKG0 or A0A1D8PGA8. PMID 2194168.
- H2O + O-phospho-L-threonine => L-threonine + phosphate in the cytosol. acid phosphatase / phosphotransferase (EC 3.1.3.-), no gene assigned. added after the Biolog update (PR #149); rhea:30579;O-phospho-L-threonine_P Source
- H2O + O-phosphonatooxy-D-serine(2-) <=> phosphate + D-Serine in the cytosol. D-O-Phosphoserine phosphohydrolase (EC 3.1.3.3), no gene assigned. added after the Biolog update (PR #149); rhea:24873;O-phosphonatooxy-D-serine(2-)_P Source

Subsystem: Glycine, serine and threonine metabolism